Cardiolipin Biosynthesis CL(i-12:0/a-13:0/i-21:0/i-19:0)[rac] (SMP0357374)

Organism: Homo sapiens
Category: Metabolite Pathway / Metabolic

Description
Cardiolipin (CL) is an important component of the inner mitochondrial membrane where it constitutes about 20% of the total lipid composition. It is essential for the optimal function of numerous enzymes that are involved in mitochondrial energy metabolism (Wikipedia). Cardiolipin biosynthesis occurs mainly in the mitochondria, but there also exists an alternative synthesis route for CDP-diacylglycerol that takes place in the endoplasmic reticulum. This second route may supplement this pathway. All membrane-localized enzymes are coloured dark green in the image. First, dihydroxyacetone phosphate (or glycerone phosphate) from glycolysis is used by the cytosolic enzyme glycerol-3-phosphate dehydrogenase [NAD(+)] to synthesize sn-glycerol 3-phosphate. Second, the mitochondrial outer membrane enzyme glycerol-3-phosphate acyltransferase esterifies an acyl-group to the sn-1 position of sn-glycerol 3-phosphate to form 1-acyl-sn-glycerol 3-phosphate (lysophosphatidic acid or LPA). Third, the enzyme 1-acyl-sn-glycerol-3-phosphate acyltransferase converts LPA into phosphatidic acid (PA or 1,2-diacyl-sn-glycerol 3-phosphate) by esterifying an acyl-group to the sn-2 position of the glycerol backbone. PA is then transferred to the inner mitochondrial membrane to continue cardiolipin synthesis. Fourth, magnesium-dependent phosphatidate cytidylyltransferase catalyzes the conversion of PA into CDP-diacylglycerol. Fifth, CDP-diacylglycerol--glycerol-3-phosphate 3-phosphatidyltransferase synthesizes phosphatidylglycerophosphate (PGP). Sixth, phosphatidylglycerophosphatase and protein-tyrosine phosphatase dephosphorylates PGP to form phosphatidylglycerol (PG). Last, cardiolipin synthase catalyzes the synthesis of cardiolipin by transferring a phosphatidyl group from a second CDP-diacylglycerol to PG. It requires a divalent metal cation cofactor.

Proteins
Glycerol-3-phosphate dehydrogenase [NAD(+)], cytoplasmic (GPD1, P21695); 1-Acyl-sn-glycerol-3-phosphate acyltransferase epsilon (AGPAT5, Q9NUQ2); Phosphatidate cytidylyltransferase 2 (CDS2, O95674); CDP-diacylglycerol--glycerol-3-phosphate 3-phosphatidyltransferase, mitochondrial (PGS1, Q32NB8); Phosphatidylglycerophosphatase and protein-tyrosine phosphatase 1 (PTPMT1, Q8WUK0); Cardiolipin synthase (CRLS1, Q9UJA2); Glycerol-3-phosphate acyltransferase

Genes in the diagram
GPAM

Metabolites
Anteisotridecanoyl-CoA; CDP-DG(i-12:0/a-13:0); CDP-DG(i-21:0/i-19:0); Coenzyme A; Cytidine monophosphate; Cytidine triphosphate; Dihydroxyacetone phosphate; Glycerol 3-phosphate; Hydrogen Ion; Isododecanoyl-CoA; LysoPA(i-12:0/0:0); NAD; NADH; PA(i-12:0/a-13:0); PG(16:0/16:0); PGP(i-12:0/a-13:0); Phosphate; Pyrophosphate; Water

Reactions among these elements
1. Dihydroxyacetone phosphate + NADH => Glycerol 3-phosphate + NAD; enzyme: Glycerol-3-phosphate dehydrogenase [NAD(+)], cytoplasmic (GPD1)
2. Isododecanoyl-CoA + Glycerol 3-phosphate => Coenzyme A + LysoPA(i-12:0/0:0); enzyme: Glycerol-3-phosphate acyltransferase (GPAM)
3. LysoPA(i-12:0/0:0) + Anteisotridecanoyl-CoA => PA(i-12:0/a-13:0) + Coenzyme A; enzyme: 1-Acyl-sn-glycerol-3-phosphate acyltransferase epsilon (AGPAT5)
4. Cytidine triphosphate + PA(i-12:0/a-13:0) => Pyrophosphate + CDP-DG(i-12:0/a-13:0); enzyme: Phosphatidate cytidylyltransferase 2 (CDS2)
5. CDP-DG(i-12:0/a-13:0) + Glycerol 3-phosphate => PGP(i-12:0/a-13:0) + Cytidine monophosphate; enzyme: CDP-diacylglycerol--glycerol-3-phosphate 3-phosphatidyltransferase, mitochondrial (PGS1)

References
PMID 16678169, PMID 21173190, PMID 22409430, PMID 16460752, PMID 24549054, PMID 7772607, PMID 14702039, PMID 17974005